# Nitrogen cycle - Yersinia ruckeri YRB
KEGG pathway yru01310
Organism: Yersinia ruckeri YRB (Prokaryotes > Bacteria > Enterobacteria > Yersinia)
Projected from a reference pathway through KEGG orthologs, so not all of it need apply to this organism.
Class: Pathway map

[Dissimilatory nitrate reduction, nitrate => ammonia (module M00530, complete in this genome)]
(1) Nitrate => Nitrite. Nitrite + Acceptor + H2O <=> Nitrate + Reduced acceptor (R00798, EC 1.7.99.-). Catalysed by nitrate reductase (cytochrome): napA (BD65_970); nitrate reductase (cytochrome), electron transfer subunit: BD65_969. Alternatively: 2 Ferrocytochrome + Nitrate <=> 2 Ferricytochrome + Nitrite + H2O (R03071, EC 1.9.6.1). Catalysed by nitrate reductase (cytochrome): napA.
(2) Nitrite => Ammonia. Ammonia + 3 NAD+ + 2 H2O <=> Nitrite + 3 NADH + 3 H+ (R00787, EC 1.7.1.15). Catalysed by nitrite reductase (NADH) large subunit: nirB (BD65_2167); nitrite reductase (NADH) small subunit: nirD (BD65_2166).

[Modules complete in this genome]
* Dissimilatory nitrate reduction, nitrate => ammonia (M00530)
